Cardiolipin Biosynthesis CL(16:0/18:1(9Z)/18:0/22:5(7Z,10Z,13Z,16Z,19Z)) (SMP0637087)

Organism: Rattus norvegicus
Category: Metabolite Pathway / Metabolic
Propagated by homology from SMP0206213

Description
Cardiolipin (CL) is an important component of the inner mitochondrial membrane where it constitutes about 20% of the total lipid composition. It is essential for the optimal function of numerous enzymes that are involved in mitochondrial energy metabolism (Wikipedia). Cardiolipin biosynthesis occurs mainly in the mitochondria, but there also exists an alternative synthesis route for CDP-diacylglycerol that takes place in the endoplasmic reticulum. This second route may supplement this pathway. All membrane-localized enzymes are coloured dark green in the image. First, dihydroxyacetone phosphate (or glycerone phosphate) from glycolysis is used by the cytosolic enzyme glycerol-3-phosphate dehydrogenase [NAD(+)] to synthesize sn-glycerol 3-phosphate. Second, the mitochondrial outer membrane enzyme glycerol-3-phosphate acyltransferase esterifies an acyl-group to the sn-1 position of sn-glycerol 3-phosphate to form 1-acyl-sn-glycerol 3-phosphate (lysophosphatidic acid or LPA). Third, the enzyme 1-acyl-sn-glycerol-3-phosphate acyltransferase converts LPA into phosphatidic acid (PA or 1,2-diacyl-sn-glycerol 3-phosphate) by esterifying an acyl-group to the sn-2 position of the glycerol backbone. PA is then transferred to the inner mitochondrial membrane to continue cardiolipin synthesis. Fourth, magnesium-dependent phosphatidate cytidylyltransferase catalyzes the conversion of PA into CDP-diacylglycerol. Fifth, CDP-diacylglycerol--glycerol-3-phosphate 3-phosphatidyltransferase synthesizes phosphatidylglycerophosphate (PGP). Sixth, phosphatidylglycerophosphatase and protein-tyrosine phosphatase dephosphorylates PGP to form phosphatidylglycerol (PG). Last, cardiolipin synthase catalyzes the synthesis of cardiolipin by transferring a phosphatidyl group from a second CDP-diacylglycerol to PG. It requires a divalent metal cation cofactor.

References
PMID 15057822, PMID 22673903, PMID 15489334, PMID 15632090